# Nucleotide metabolism - Streptomyces flavusporus
KEGG pathway sflu01232
Organism: Streptomyces flavusporus (Prokaryotes > Bacteria > Actinomycetota > Streptomyces)
Genes are placed on KEGG's reference pathway by orthology. The organism may not use every step.
Only part of this genome's gene assignments is listed here.
Class: Pathway map

Pyrimidine deoxyribonucleotide biosynthesis, UDP => dTTP (module M00938, complete in this genome):
1) UDP <=> dUDP. Reaction R02018.
2) dUDP <=> dUTP. ATP + dUDP <=> ADP + dUTP (R02331, EC 2.7.4.6). Catalysed by nucleoside-diphosphate kinase: ndk (ACKTSN_30955).
3) dUTP => dUMP. dUTP + H2O <=> dUMP + Diphosphate (R02100, EC 3.6.1.23). Catalysed by dUTP diphosphatase: dut (ACKTSN_12640).
4) dUMP => dTMP. 5,10-Methylenetetrahydrofolate + dUMP + NADPH + H+ <=> Tetrahydrofolate + dTMP + NADP+ (R06613, EC 2.1.1.148). Catalysed by thymidylate synthase (FAD): thyX (ACKTSN_13260).
5) dTMP => dTDP. ATP + dTMP <=> ADP + dTDP (R02094, EC 2.7.4.9). Catalysed by dTMP kinase: tmk (ACKTSN_21110).
6) dTDP <=> dTTP. ATP + dTDP <=> ADP + dTTP (R02093, EC 2.7.4.6). Catalysed by nucleoside-diphosphate kinase: ndk.

Adenine ribonucleotide biosynthesis, IMP => ADP,ATP (module M00049, complete in this genome):
1) IMP => N6-(1,2-Dicarboxyethyl)-AMP. Reaction R01135.
2) N6-(1,2-Dicarboxyethyl)-AMP => AMP. N6-(1,2-Dicarboxyethyl)-AMP <=> Fumarate + AMP (R01083, EC 4.3.2.2). Catalysed by adenylosuccinate lyase: purB (ACKTSN_40520).
3) AMP <=> ADP. Reaction R00127 or R00333.
4) ADP <=> ATP. ATP + NDP <=> ADP + Nucleoside triphosphate (R00331, EC 2.7.4.6). Catalysed by nucleoside-diphosphate kinase: ndk.

Deoxyribonucleotide biosynthesis, ADP/GDP/CDP/UDP => dATP/dGTP/dCTP/dUTP (module M00053, partly present):
1) ADP => dADP. Reaction R02017.
2) dADP <=> dATP. ATP + dADP <=> ADP + dATP (R01137, EC 2.7.4.6). Catalysed by nucleoside-diphosphate kinase: ndk.
3) New starting compound: GDP => dGDP. Reaction R02019.
4) dGDP <=> dGTP. ATP + dGDP <=> ADP + dGTP (R01857, EC 2.7.4.6). Catalysed by nucleoside-diphosphate kinase: ndk.
5) New starting compound: CDP => dCDP. Reaction R02024.
6) dCDP <=> dCTP. ATP + dCDP <=> ADP + dCTP (R02326, EC 2.7.4.6). Catalysed by nucleoside-diphosphate kinase: ndk.
7) New starting compound: UDP <=> dUDP. Reaction R02018.
8) dUDP <=> dUTP. Reaction R02331 (ndk), as in step 2 of module M00938.

Guanine ribonucleotide biosynthesis, IMP => GDP,GTP (module M00050, partly present):
1) IMP => Xanthosine 5'-phosphate. IMP + NAD+ + H2O <=> Xanthosine 5'-phosphate + NADH + H+ (R01130, EC 1.1.1.205). Catalysed by IMP dehydrogenase: ACKTSN_18705, guaB (ACKTSN_18710).
2) Xanthosine 5'-phosphate => GMP. Reaction R01230 or R01231.
3) GMP <=> GDP. ATP + GMP <=> ADP + GDP (R00332, EC 2.7.4.8). Catalysed by guanylate kinase: gmk (ACKTSN_38125).
4) GDP <=> GTP. ATP + GDP <=> ADP + GTP (R00330, EC 2.7.4.6). Catalysed by nucleoside-diphosphate kinase: ndk.

Pyrimidine ribonucleotide biosynthesis, UMP => UDP/UTP,CDP/CTP (module M00052, partly present):
1) UMP <=> UDP. ATP + UMP <=> ADP + UDP (R00158, EC 2.7.4.22). Catalysed by uridylate kinase: pyrH (ACKTSN_13850).
2) UDP <=> UTP. ATP + UDP <=> ADP + UTP (R00156, EC 2.7.4.6). Catalysed by nucleoside-diphosphate kinase: ndk.
3) UTP => CTP. Reaction R00571 or R00573.
4) CTP <=> CDP. ATP + CDP <=> ADP + CTP (R00570, EC 2.7.4.6). Catalysed by nucleoside-diphosphate kinase: ndk.

Further reactions:
Inosine <=> Hypoxanthine. Inosine + Orthophosphate <=> Hypoxanthine + alpha-D-Ribose 1-phosphate (R01863, EC 2.4.2.1). Catalysed by purine-nucleoside phosphorylase: ACKTSN_17810.
Hypoxanthine => Xanthine. Hypoxanthine + NAD+ + H2O <=> Xanthine + NADH + H+ (R01768, EC 1.17.1.4). Catalysed by xanthine dehydrogenase YagR molybdenum-binding subunit: ACKTSN_05435; xanthine dehydrogenase YagS FAD-binding subunit: ACKTSN_41485.
Guanosine <=> Guanine. Guanosine + Orthophosphate <=> Guanine + alpha-D-Ribose 1-phosphate (R02147, EC 2.4.2.1). Catalysed by purine-nucleoside phosphorylase: ACKTSN_17810.
Adenine <=> AMP. AMP + Diphosphate <=> Adenine + 5-Phospho-alpha-D-ribose 1-diphosphate (R00190, EC 2.4.2.7). Catalysed by adenine phosphoribosyltransferase: ACKTSN_37955.
Hypoxanthine => IMP. IMP + Diphosphate <=> Hypoxanthine + 5-Phospho-alpha-D-ribose 1-diphosphate (R01132, EC 2.4.2.8). Catalysed by hypoxanthine phosphoribosyltransferase: hpt (ACKTSN_20895).
Deoxyguanosine <=> Guanine. Deoxyguanosine + Orthophosphate <=> Guanine + 2-Deoxy-D-ribose 1-phosphate (R01969, EC 2.4.2.1). Catalysed by purine-nucleoside phosphorylase: ACKTSN_17810.
Guanine => GMP. GMP + Diphosphate <=> Guanine + 5-Phospho-alpha-D-ribose 1-diphosphate (R01229, EC 2.4.2.8). Catalysed by hypoxanthine phosphoribosyltransferase: hpt.
dGMP <=> dGDP. ATP + dGMP <=> ADP + dGDP (R02090, EC 2.7.4.8). Catalysed by guanylate kinase: gmk.
Uracil => UMP. UMP + Diphosphate <=> Uracil + 5-Phospho-alpha-D-ribose 1-diphosphate (R00966, EC 2.4.2.9). Catalysed by uracil phosphoribosyltransferase: upp (ACKTSN_24295); pyrimidine operon attenuation protein / uracil phosphoribosyltransferase: pyrR (ACKTSN_38080).
CMP <=> CDP. ATP + CMP <=> ADP + CDP (R00512, EC 2.7.4.25). Catalysed by CMP/dCMP kinase: cmk (ACKTSN_36250).
dUMP => dUDP. ATP + dUMP <=> ADP + dUDP (R02098, EC 2.7.4.9). Catalysed by dTMP kinase: tmk.
dCMP <=> dCDP. ATP + dCMP <=> ADP + dCDP (R01665, EC 2.7.4.25). Catalysed by CMP/dCMP kinase: cmk.
Adenosine <=> Adenine. Adenosine + Orthophosphate <=> Adenine + alpha-D-Ribose 1-phosphate (R01561, EC 2.4.2.1). Catalysed by purine-nucleoside phosphorylase: ACKTSN_17810.
Xanthine => Xanthosine 5'-phosphate. Xanthosine 5'-phosphate + Diphosphate <=> Xanthine + 5-Phospho-alpha-D-ribose 1-diphosphate (R02142, EC 2.4.2.8). Catalysed by hypoxanthine phosphoribosyltransferase: hpt.
Xanthosine <=> Xanthine. Xanthosine + Orthophosphate <=> Xanthine + alpha-D-Ribose 1-phosphate (R02297, EC 2.4.2.1). Catalysed by purine-nucleoside phosphorylase: ACKTSN_17810.
XTP => Xanthosine 5'-phosphate. XTP + H2O <=> Xanthosine 5'-phosphate + Diphosphate (R02720, EC 3.6.1.66). Catalysed by XTP/dITP diphosphohydrolase: rdgB (ACKTSN_29385).
dIDP <=> dITP. ATP + dIDP <=> ADP + dITP (R03530, EC 2.7.4.6). Catalysed by nucleoside-diphosphate kinase: ndk.
dITP => 2'-Deoxyinosine 5'-phosphate. dITP + H2O <=> 2'-Deoxyinosine 5'-phosphate + Diphosphate (R03531, EC 3.6.1.66). Catalysed by XTP/dITP diphosphohydrolase: rdgB.
Deoxyinosine <=> Hypoxanthine. Deoxyinosine + Orthophosphate <=> Hypoxanthine + 2-Deoxy-D-ribose 1-phosphate (R02748, EC 2.4.2.1). Catalysed by purine-nucleoside phosphorylase: ACKTSN_17810.
IDP <=> ITP. ATP + IDP <=> ADP + ITP (R00722, EC 2.7.4.6). Catalysed by nucleoside-diphosphate kinase: ndk.
Deoxyadenosine <=> Adenine. Deoxyadenosine + Orthophosphate <=> Adenine + 2-Deoxy-D-ribose 1-phosphate (R02557, EC 2.4.2.1). Catalysed by purine-nucleoside phosphorylase: ACKTSN_17810.

Modules complete in this genome:
Adenine ribonucleotide biosynthesis, IMP => ADP,ATP (M00049)
Pyrimidine deoxyribonucleotide biosynthesis, UDP => dTTP (M00938)
